MCF7_Zielinski_2017_core (MathCancer/PhysiCell): Transport, Mitochondrial
Organism: Homo sapiens
27 reactions and 22 genes.
The model file names no subsystems; reactions are grouped by the subsystem or pathway that their identifiers have in BiGG, VMH, KEGG or MetaCyc, so a group may be only a fragment of its pathway.

reaction | equation | compartment | EC | gene rule | PMID
3MOBt2im: 3-methyl-2-oxobutanoate mitochondrial transport via proton symport | 3-Methyl-2-oxobutanoate [cytosol] + H+ [cytosol] ⇌ 3-Methyl-2-oxobutanoate [mitochondrion] + H+ [mitochondrion] | several | - | - | -
3MOPt2im: 3-Methyl-2-oxopentanoate mitochondrial transport via proton symport | (S)-3-Methyl-2-oxopentanoate [cytosol] + H+ [cytosol] ⇌ (S)-3-Methyl-2-oxopentanoate [mitochondrion] + H+ [mitochondrion] | several | - | - | -
4MOPt2im: 4-methyl-2-oxopentanoate mitochondrial transport  via proton symport | 4-Methyl-2-oxopentanoate [cytosol] + H+ [cytosol] ⇌ 4-Methyl-2-oxopentanoate [mitochondrion] + H+ [mitochondrion] | several | - | - | -
ACACt2m: Acetoacetate mitochondrial transport via H+ symport | Acetoacetate [cytosol] + H+ [cytosol] ⇌ Acetoacetate [mitochondrion] + H+ [mitochondrion] | several | - | SLC16A1 | -
ACRNtm: O-acetylcarnintine transport into mitochondria via diffusion | O-Acetylcarnitine [cytosol] → O-Acetylcarnitine [mitochondrion] | several | - | SLC25A20 | -
ARGtm: arginine mitochondrial transport via ornithine carrier | L-Arginine [cytosol] + H+ [mitochondrion] ⇌ H+ [cytosol] + L-Arginine [mitochondrion] | several | - | SLC25A2 or SLC25A15 | -
ASNtm: L-asparagine transport, mitochondrial | L-Asparagine [cytosol] ⇌ L-Asparagine [mitochondrion] | several | - | - | -
ASPGLUm: aspartate-glutamate mitochondrial shuttle | L-Glutamate [cytosol] + H+ [cytosol] + L-Aspartate [mitochondrion] ⇌ L-Aspartate [cytosol] + L-Glutamate [mitochondrion] + H+ [mitochondrion] | several | - | SLC25A12 or SLC25A13 | -
GLUt2m: L-glutamate reversible transport via proton symport, mitochondrial | L-Glutamate [cytosol] + H+ [cytosol] ⇌ L-Glutamate [mitochondrion] + H+ [mitochondrion] | several | - | SLC25A12 or SLC25A13 or SLC25A22 or SLC25A18 | -
ATPtm: ADP/ATP transporter, mitochondrial | ADP [cytosol] + ATP [mitochondrion] ⇌ ATP [cytosol] + ADP [mitochondrion] | several | 2.7.4.6 | SLC25A4 or SLC25A5 or SLC25A6 | -
CO2tm: CO2 transport (diffusion), mitochondrial | CO2 [cytosol] ⇌ CO2 [mitochondrion] | several | - | - | -
CRNtim: L-carnitine transport out of mitochondria via diffusion | L-Carnitine [mitochondrion] ⇌ L-Carnitine [cytosol] | several | - | SLC25A20 | -
FUMtm: fumarate transport, mitochondrial | Fumarate [cytosol] + Phosphate [mitochondrion] ⇌ Phosphate [cytosol] + Fumarate [mitochondrion] | several | - | SLC25A10 | -
GLNtm: L-glutamine transport via electroneutral transporter | L-Glutamine [cytosol] ⇌ L-Glutamine [mitochondrion] | several | - | - | -
GLYtm: glycine passive transport to mitochondria | Glycine [cytosol] ⇌ Glycine [mitochondrion] | several | - | - | -
H2Otm: H2O transport, mitochondrial | H2O [cytosol] ⇌ H2O [mitochondrion] | several | - | AQP8 | -
Htm: Uncoupling protein | H+ [cytosol] ⇌ H+ [mitochondrion] | several | - | UCP3 or UCP1 or UCP2 or UCP3 or SLC25A27 or SLC25A14 or SLC25A14 | -
LYStm: Lysine mitochondrial transport via ornithine carrier | L-Lysine [cytosol] + H+ [mitochondrion] ⇌ H+ [cytosol] + L-Lysine [mitochondrion] | several | - | SLC25A2 or SLC25A15 | -
O2tm: O2 transport (diffusion) | O2 [cytosol] ⇌ O2 [mitochondrion] | several | - | - | -
ORNt3m: ornithine mitochondrial transport via proton antiport | H+ [cytosol] + Ornithine [mitochondrion] ⇌ Ornithine [cytosol] + H+ [mitochondrion] | several | - | SLC25A2 or SLC25A15 | -
ORNt4m: ornithine mitochondrial transport exchange with citruline | L-Citrulline [cytosol] + H+ [cytosol] + Ornithine [mitochondrion] ⇌ Ornithine [cytosol] + L-Citrulline [mitochondrion] + H+ [mitochondrion] | several | - | SLC25A15 or SLC25A2 | -
PE_HStm: phosphatidylethanolamine scramblase | phosphatidylethanolamine (homo sapiens) [cytosol] ⇌ phosphatidylethanolamine (homo sapiens) [mitochondrion] | several | - | - | -
PROtm: L-proline transport, mitochondrial | L-Proline [cytosol] ⇌ L-Proline [mitochondrion] | several | - | - | -
PSFLIPm: phosphatidylserine flippase | ATP [cytosol] + H2O [cytosol] + phosphatidylserine (homo sapiens) [cytosol] → ADP [cytosol] + H+ [cytosol] + Phosphate [cytosol] + phosphatidylserine (homo sapiens) [mitochondrion] | several | - | ATP8A1 or ATP10A | -
PYRt2m: pyruvate mitochondrial transport via proton symport | H+ [cytosol] + Pyruvate [cytosol] ⇌ H+ [mitochondrion] + Pyruvate [mitochondrion] | several | - | SLC16A1 | -
AKGMALtm: alpha-ketoglutarate/malate transporter | L-Malate [cytosol] + 2-Oxoglutarate [mitochondrion] ⇌ 2-Oxoglutarate [cytosol] + L-Malate [mitochondrion] | several | - | SLC25A11 | -
CITtam: citrate transport, mitochondrial | Citrate [cytosol] + L-Malate [mitochondrion] ⇌ L-Malate [cytosol] + Citrate [mitochondrion] | several | - | SLC25A1 | -

Genes: SLC16A1, SLC25A20, SLC25A11, SLC25A2, SLC25A15, SLC25A12, SLC25A13, SLC25A4, SLC25A5, SLC25A6, SLC25A1, SLC25A10, SLC25A22, SLC25A18, AQP8, UCP3, UCP1, UCP2, SLC25A27, SLC25A14, ATP8A1, ATP10A